One subsystem of AGORA2 Streptococcus sanguinis SK1087, a genome-scale metabolic model of Streptococcus sanguinis SK1087, version 2.01: 18 reactions and 14 genes.

- Maltose + maltotriose => D-glucose + Maltotetraose in the cytosol. Amylomaltase (maltotriose) (EC 2.4.1.25), encoded by HMPREF9397_RS00495. MetaNetX MNXR94163.
- H2O + alpha-Methyl-D-glucoside <=> D-glucose + methanol in the cytosol. beta-glucosidase (methyl-alpha-D-glucoside) (EC 3.2.1.21), encoded by HMPREF9397_RS04390. MetaNetX MNXR94312.
- H2O + beta-Methylglucoside <=> D-glucose + methanol in the cytosol. beta-glucosidase (EC 3.2.1.21), encoded by HMPREF9397_RS04390. MetaNetX MNXR94313.
- 2 Sucrose <=> 1F-beta-D-Fructosylsucrose + D-glucose in the cytosol. Sucrose:sucrose 1F-beta-D-fructosyltransferase, encoded by WP_002920066.1 or HMPREF9397_RS02355.
- Maltose + Maltotetraose => D-glucose + maltopentaose in the cytosol. Amylomaltase (maltotetraose) (EC 2.4.1.25), encoded by HMPREF9397_RS00495. MetaNetX MNXR94164.
- Maltose + maltopentaose => D-glucose + Maltohexaose in the cytosol. Amylomaltase (maltopentaose) (EC 2.4.1.25), encoded by HMPREF9397_RS00495. MetaNetX MNXR94165.
- Maltose + Maltohexaose => D-glucose + maltoheptaose in the cytosol. Amylomaltase (maltohexaose) (EC 2.4.1.25), encoded by HMPREF9397_RS00495. MetaNetX MNXR94166.
- maltoheptaose + phosphate <=> D-Glucose 1-phosphate + Maltohexaose in the cytosol. Maltodextrin phosphorylase (maltoheptaose) (EC 2.4.1.1), encoded by HMPREF9397_RS00500 or WP_002920449.1. MetaNetX MNXR39736.
- 3-Phospho-D-glyceroyl phosphate + D-Glucose 1-phosphate <=> 3-Phospho-D-glycerate + Alpha-D-Glucose 1,6-bisphosphate in the cytosol. 3 phospho D glyceroyl phosphate alpha D glucose 1 phosphate 6 phosphotransferase, encoded by HMPREF9397_RS06540. MetaNetX MNXR33785.
- maltopentaose + phosphate <=> D-Glucose 1-phosphate + Maltotetraose in the cytosol. Maltodextrin phosphorylase (maltopentaose) (EC 2.4.1.1), encoded by HMPREF9397_RS00500 or WP_002920449.1. MetaNetX MNXR83380.
- Maltohexaose + phosphate <=> D-Glucose 1-phosphate + maltopentaose in the cytosol. Maltodextrin phosphorylase (maltohexaose) (EC 2.4.1.1), encoded by HMPREF9397_RS00500 or WP_002920449.1. MetaNetX MNXR39735.
- cellobiose + H2O => 2 D-glucose in the cytosol. 1,4-beta-D-Glucan glucohydrolase (EC 3.2.1.21), encoded by HMPREF9397_RS04390. MetaNetX MNXR6106.
- H2O + Sucrose 6-phosphate => D-Fructose + D-Glucose 6-phosphate in the cytosol. beta-fructofuranosidase (EC 3.2.1.26), encoded by HMPREF9397_RS01640. MetaNetX MNXR82862.
- ADP alpha-D-glucoside(2-) => ADP + Glycogen + H+ in the cytosol. glycogen synthase (ADPGlc) (EC 2.4.1.21), encoded by HMPREF9397_RS06185. MetaNetX MNXR80378.
- Glycogen + phosphate => D-Glucose 1-phosphate in the cytosol. glycogen phosphorylase, encoded by (WP_002920449.1 or HMPREF9397_RS00500) or (WP_002919362.1 or HMPREF9397_RS06190). MetaNetX MNXR93939.
- H2O + Maltose 6-phosphate => D-Glucose 6-phosphate + D-glucose in the cytosol. maltose-6-phosphate hydrolase (EC 3.2.1.122), no gene assigned. MetaNetX MNXR93691.
- Acetyl-CoA + Maltose <=> Acetyl-maltose + CoA in the cytosol. maltose O-acetyltransferase (EC 2.3.1.79), encoded by HMPREF9397_RS05915 or HMPREF9397_RS08005. MetaNetX MNXR3392.
- H2O + alpha,alpha-Trehalose 6-phosphate => D-Glucose 6-phosphate + D-glucose in the cytosol. trehalose-6-phosphate hydrolase (EC 3.2.1.93), encoded by HMPREF9397_RS10645. MetaNetX MNXR93690.

Genes: HMPREF9397_RS00495, HMPREF9397_RS04390, HMPREF9397_RS01640, HMPREF9397_RS06540, WP_002920449.1, HMPREF9397_RS00500, WP_002919362.1, HMPREF9397_RS06190, HMPREF9397_RS06185, HMPREF9397_RS05915, HMPREF9397_RS08005, WP_002920066.1, HMPREF9397_RS02355, HMPREF9397_RS10645

Subsystem: Starch and sucrose metabolism